# De Novo Triacylglycerol Biosynthesis TG(24:1(15Z)/24:1(15Z)/22:4(7Z,10Z,13Z,16Z)) (SMP0023964, PW024839)

Organism: Homo sapiens
Category: Metabolic

## Summary
A triglyceride (TG, triacylglycerol, TAG, or triacylglyceride) is an ester derived from glycerol and three fatty acids. Triglycerides are the main constituents of body fat in humans and other animals, as well as vegetable fat. They are also present in the blood to enable the bidirectional transference of adipose fat and blood glucose from the liver, and are a major component of human skin oils. (Wikipedia) De novo biosynthesis of triglycerides is also known as the phosphatidic acid pathway, and it is mainly associated with the liver and adipose tissue. All membrane-localized enzymes are coloured dark green in the image. First, dihydroxyacetone phosphate (or glycerone phosphate) from glycolysis is used by the cytosolic enzyme glycerol-3-phosphate dehydrogenase [NAD(+)] to synthesize sn-glycerol 3-phosphate. Second, the mitochondrial outer membrane enzyme glycerol-3-phosphate acyltransferase esterifies an acyl-group to the sn-1 position of sn-glycerol 3-phosphate to form 1-acyl-sn-glycerol 3-phosphate (lysophosphatidic acid or LPA). The next three steps are localized to the endoplasmic reticulum membrane. The enzyme 1-acyl-sn-glycerol-3-phosphate acyltransferase converts LPA into phosphatidic acid (1,2-diacyl-sn-glycerol 3-phosphate) by esterifying an acyl-group to the sn-2 position of the glycerol backbone. Next, magnesium-dependent phosphatidate phosphatase catalyzes the conversion of phosphatidic acid into diacylglycerol. Last, the enzyme diacylglycerol O-acyltransferase synthesizes triacylglycerol from diacylglycerol and a fatty acyl-CoA.

## Reactions and transport
1. NADH + Dihydroxyacetone phosphate + Hydrogen Ion => NAD + Glycerol 3-phosphate; catalysed by Glycerol-3-phosphate dehydrogenase [NAD(+)], cytoplasmic (GPD1)
2. Nervonoyl-CoA + Glycerol 3-phosphate => Coenzyme A + LPA(24:1(15Z)/0:0); catalysed by Glycerol-3-phosphate acyltransferase 1, mitochondrial (GPAM)
3. Nervonoyl-CoA + LPA(24:1(15Z)/0:0) => Coenzyme A + PA(24:1(15Z)/24:1(15Z)); catalysed by 1-acyl-sn-glycerol-3-phosphate acyltransferase alpha (AGPAT1)
4. PA(24:1(15Z)/24:1(15Z)) + Water => Phosphate + DG(24:1(15Z)/24:1(15Z)/0:0); catalysed by Phosphatidate phosphatase LPIN1 (LPIN1)
5. Adrenoyl-CoA + DG(24:1(15Z)/24:1(15Z)/0:0) => Coenzyme A + TG(24:1(15Z)/24:1(15Z)/22:4(7Z,10Z,13Z,16Z)); catalysed by Diacylglycerol O-acyltransferase 1 (DGAT1)

## Linked pathways
Glycolysis via Dihydroxyacetone phosphate

## Proteins
Glycerol-3-phosphate acyltransferase 1, mitochondrial (GPAM, Q9HCL2); Glycerol-3-phosphate dehydrogenase [NAD(+)], cytoplasmic (GPD1, P21695); 1-acyl-sn-glycerol-3-phosphate acyltransferase alpha (AGPAT1, Q99943); Diacylglycerol O-acyltransferase 1 (DGAT1, O75907); Phosphatidate phosphatase LPIN1 (LPIN1, Q14693)

## Metabolites
Adrenoyl-CoA; Coenzyme A; DG(24:1(15Z)/24:1(15Z)/0:0); Dihydroxyacetone phosphate; Glycerol 3-phosphate; Hydrogen Ion; LPA(24:1(15Z)/0:0); NAD; NADH; Nervonoyl-CoA; PA(24:1(15Z)/24:1(15Z)); Phosphate; TG(24:1(15Z)/24:1(15Z)/22:4(7Z,10Z,13Z,16Z)); Water

## References
PMID 18238778, PMID 21873652, PMID 16214399, PMID 8944226, PMID 24549054, PMID 7772607, PMID 14702039, PMID 17974005